O-Antigen nucleotide sugar biosynthesis - Microbacterium sp. XT11
KEGG pathway mix00541
Organism: Microbacterium sp. XT11 (Prokaryotes > Bacteria > Actinomycetota > Microbacterium)
The steps and any description are KEGG's general ones. This genome's genes are matched to them by orthology.
Only part of this genome's gene assignments is listed here.
Class: Metabolism > Glycan biosynthesis and metabolism

[dTDP-L-Rha biosynthesis, Glc-1P => dTDP-L-Rha (module M00793, partly present)]
1. D-Glucose 1-phosphate => dTDP-glucose. dTTP + D-Glucose 1-phosphate <=> Diphosphate + dTDP-glucose (R02328, EC 2.7.7.24). Catalysed by glucose-1-phosphate thymidylyltransferase: AB663_002017.
2. dTDP-glucose => dTDP-4-oxo-6-deoxy-D-glucose. dTDP-glucose <=> dTDP-4-oxo-6-deoxy-D-glucose + H2O (R06513, EC 4.2.1.46). Catalysed by dTDP-glucose 4,6-dehydratase: AB663_002018.
3. dTDP-4-oxo-6-deoxy-D-glucose => dTDP-4-dehydro-beta-L-rhamnose. Reaction R06514.
4. dTDP-4-dehydro-beta-L-rhamnose => dTDP-L-rhamnose. Reaction R02777.

[Further reactions]
- N-Acetyl-D-mannosamine 6-phosphate <=> N-Acetylneuraminate 9-phosphate. N-Acetylneuraminate 9-phosphate + Orthophosphate <=> N-Acetyl-D-mannosamine 6-phosphate + Phosphoenolpyruvate + H2O (R04435, EC 2.5.1.56). Catalysed by N-acetylneuraminate synthase: AB663_000207.
- N-Acetyl-D-mannosamine => N-Acetylneuraminate. N-Acetylneuraminate + Orthophosphate <=> N-Acetyl-D-mannosamine + Phosphoenolpyruvate + H2O (R01804, EC 2.5.1.56). Catalysed by N-acetylneuraminate synthase: AB663_000207.
- UDP-N-acetyl-alpha-D-glucosamine <=> UDP-N-acetyl-D-mannosamine (R00420, EC 5.1.3.14). Catalysed by UDP-N-acetylglucosamine 2-epimerase (non-hydrolysing): AB663_001249.
- D-Mannose 1-phosphate <=> GDP-mannose. GTP + D-Mannose 1-phosphate <=> Diphosphate + GDP-mannose (R00885, EC 2.7.7.13). Catalysed by mannose-1-phosphate guanylyltransferase: AB663_003206.
- N-Acetylneuraminate => N-Acetyl-D-mannosamine. N-Acetylneuraminate <=> N-Acetyl-D-mannosamine + Pyruvate (R01811, EC 4.1.3.3). Catalysed by N-acetylneuraminate lyase: AB663_000624.
- D-Glucose 1-phosphate <=> UDP-glucose. UTP + D-Glucose 1-phosphate <=> Diphosphate + UDP-glucose (R00289, EC 2.7.7.9). Catalysed by UTP--glucose-1-phosphate uridylyltransferase: AB663_003323.
- N-Acetyl-alpha-D-glucosamine 1-phosphate => UDP-N-acetyl-alpha-D-glucosamine. UTP + N-Acetyl-alpha-D-glucosamine 1-phosphate <=> Diphosphate + UDP-N-acetyl-alpha-D-glucosamine (R00416, EC 2.7.7.23). Catalysed by bifunctional UDP-N-acetylglucosamine pyrophosphorylase / glucosamine-1-phosphate N-acetyltransferase: AB663_003236.
